ModelinRefCondition_sqdg184_6_9_12_15_c (bgoli/cbmpy-dev): Histidine metabolism
Organism: an organism or community that the file does not name
10 reactions.
The model file names no subsystems; reactions are grouped by the subsystem or pathway that their identifiers have in BiGG, VMH, KEGG or MetaCyc, so a group may be only a fragment of its pathway.

reaction | equation | compartment | EC | gene rule | PMID
Imidazole acetaldeyde dehydrogenase | NAD+ + H2O + Imidazole-4-acetaldehyde → 2 H+ + NADH + Imidazole-4-acetate | cytosol | 1.2.1.3 | - | -
phosphoribosylpyrophosphate synthetase | ATP + alpha-D-Ribose 5-phosphate ⇌ H+ + AMP + 5-Phospho-alpha-D-ribose 1-diphosphate | cytosol | 2.7.6.1 | - | -
ATP phosphoribosyltransferase | ATP + 5-Phospho-alpha-D-ribose 1-diphosphate → Diphosphate + 1-(5-Phosphoribosyl)-ATP | cytosol | 2.4.2.17 | - | -
phosphoribosyl-ATP pyrophosphatase | H2O + 1-(5-Phosphoribosyl)-ATP → H+ + Diphosphate + 1-(5-Phosphoribosyl)-AMP | cytosol | 3.6.1.31 | - | -
phosphoribosyl-AMP cyclohydrolase | H2O + 1-(5-Phosphoribosyl)-AMP → 1-(5-Phosphoribosyl)-5-[(5-phosphoribosylamino)methylideneamino]imidazole-4-carboxamide | cytosol | 3.5.4.19 | - | -
Imidazole-glycerol-3-phosphate synthase | L-Glutamine + 5-[(5-phospho-1-deoxyribulos-1-ylamino)methylideneamino]-1-(5-phosphoribosyl)imidazole-4-carboxamide → H+ + L-Glutamate + 5-Amino-1-(5-Phospho-D-ribosyl)imidazole-4-carboxamide + D-erythro-1-(Imidazol-4-yl)glycerol 3-phosphate | cytosol | 2.4.2.-, 4.1.3.-, 4.3.2. | - | -
imidazoleglycerol-phosphate dehydratase | D-erythro-1-(Imidazol-4-yl)glycerol 3-phosphate → H2O + 3-(Imidazol-4-yl)-2-oxopropyl phosphate | cytosol | 4.2.1.19 | - | -
histidinol-phosphate transaminase | L-Glutamate + 3-(Imidazol-4-yl)-2-oxopropyl phosphate → 2-Oxoglutarate + L-Histidinol phosphate | cytosol | 2.6.1.9 | - | -
histidinol-phosphatase | H2O + L-Histidinol phosphate → Phosphate + L-Histidinol | cytosol | 3.1.3.15 | - | -
histidinol dehydrogenase | 2 NAD+ + H2O + L-Histidinol → 3 H+ + 2 NADH + L-Histidine | cytosol | 1.1.1.23 | - | -